1120941.3 (emmamglass/ProbioticsAndWomensHealth): Amino sugar and nucleotide sugar metabolism
Organism: Actinomyces dentalis DSM 19115
14 reactions and 18 genes.
The model file names no subsystems; reactions are grouped by the subsystem or pathway that their identifiers have in BiGG, VMH, KEGG or MetaCyc, so a group may be only a fragment of its pathway.
Identifiers like acq:AM609_01710 are KEGG genes, often of other species, which seem to stand in for this genome's matching genes.

reaction | equation | compartment | EC | gene rule | PMID
rxn02285_c: UDP-N-acetylmuramate:NADP+ oxidoreductase | NADP + UDP-MurNAc <-> UDP-N-acetylglucosamine enolpyruvate + NADPH + H+ | cytosol | 1.1.1.158, 1.3.1.98 | acq:AM609_01710 | -
rxn02284_c: UDP-N-acetylmuramate:NADP+ oxidoreductase | UDP-MurNAc + NAD <-> NADH + H+ + UDP-N-acetylglucosamine enolpyruvate | cytosol | 1.1.1.158, 1.3.1.98 | acq:AM609_01710 | -
rxn15005_c: chitobiose N-acetylglucosaminohydrolase | Chitobiose + H2O <-> 2 N-Acetyl-beta-D-glucosamine | cytosol | 3.2.1.52 | acq:AM609_12070 or gdj:Gdia_1396 | -
rxn15535_c: Protein-N(pai)-phosphohistidine:sugar N(pai)-phosphotransferase | N-Acetyl-beta-D-glucosamine + Protein N-pros-phosphohistidine <-> N-Acetyl-D-glucosamine 6-phosphate + Protein histidine | cytosol | 2.7.1.69 | acq:AM609_03175 or acq:AM609_03165 or acq:AM609_03150 | -
rxn01506_c: N-Acetyl-D-glucosamine 6-phosphate 2-epimerase | N-Acetyl-D-glucosamine 6-phosphate <-> N-Acetylmannosamine 6-phosphate | cytosol | 5.1.3.9 | acq:AM609_03550 | -
rxn01484_c: N-Acetyl-D-glucosamine-6-phosphate amidohydrolase | H2O + N-Acetyl-D-glucosamine 6-phosphate <-> Acetate + D-Glucosamine phosphate | cytosol | 3.5.1.25 | acq:AM609_02660 | -
rxn32450_c: Phosphoglucosamine Mutase | D-Glucosamine phosphate <-> D-Glucosamine1-phosphate | cytosol | 5.4.2.10 | acq:AM609_02145 | -
rxn30020_c: Glucosamine-1-Phosphate N-Acetyltransferase | Acetyl-CoA + D-Glucosamine1-phosphate -> CoA + H+ + N-Acetyl-D-glucosamine1-phosphate | cytosol | 2.3.1.157 | acq:AM609_11260 | -
rxn30068_c: Udp-N-Acetylglucosamine Diphosphorylase | UTP + N-Acetyl-D-glucosamine1-phosphate <-> PPi + UDP-N-acetylglucosamine | cytosol | 2.7.7.23 | acq:AM609_11260 | -
rxn00461_c: Phosphoenolpyruvate:Udp-N-Acetyl-D-Glucosamine 1-Carboxyvinyl-Transferase | UDP-N-acetylglucosamine + Phosphoenolpyruvate -> UDP-N-acetylglucosamine enolpyruvate + Phosphate | cytosol | 2.5.1.7 | acq:AM609_04610 or nbe:Back2_03000 or aez:C3E78_09420 | -
rxn00297_c: UDP-N-acetyl-D-glucosamine 2-epimerase | UDP-N-acetylglucosamine <-> UDP-N-acetyl-D-mannosamine | cytosol | 5.1.3.14 | ard:AXF14_01695 or ahw:NCTC11636_02348 | -
rxn00298_c: UDP-N-acetyl-D-glucosamine:NAD+ 6-oxidoreductase | H2O + 2 NAD + UDP-N-acetylglucosamine <-> UDP-N-acetyl-D-glucosaminouronate + 2 NADH + 3 H+ | cytosol | 1.1.1.136 | ahw:NCTC11636_02356 | -
rxn15061_c: D-Glucosamine-6-Phosphate Aminohydrolase (Ketol Isomerizing) | H2O + D-Glucosamine phosphate <-> NH3 + 6-O-phosphonato-beta-D-fructofuranose | cytosol | 3.5.99.6 | acq:AM609_03570 | -
rxn15746_c: Protein-N(pai)-phosphohistidine:sugar N(pai)-phosphotransferase | N-Acetylmuramate + Protein N-pros-phosphohistidine <-> 2-acetamido-3-O-[(1R)-1-carboxylatoethyl]-2-deoxy-6-O-phosphonato-beta-D-glucopyranose + Protein histidine | cytosol | 2.7.1.69 | acq:AM609_03160 | -